Glycine, serine and threonine metabolism in an organism or community that the file does not name
Subsystem of 364_or_mb1_mdr_rdr_dp_mb2_lib_bz_fix (JorgeAEP/JorgeEspejel_MasterThesis), a genome-scale metabolic model of an organism or community that the file does not name. It holds 5 reactions and 8 genes.
The model file names no subsystems; reactions are grouped by the subsystem or pathway that their identifiers have in BiGG, VMH, KEGG or MetaCyc, so a group may be only a fragment of its pathway.

1. BEF
   Betaine aldehyde + Flavin adenine dinucleotide oxidized + H2O => Flavin adenine dinucleotide reduced + Glycine betaine + H+  (cytosol)
   Genes: POLKBP_02828

2. Betaine-aldehyde dehydrogenase (BETALDHx), EC 1.2.1.8
   Betaine aldehyde + H2O + Nicotinamide adenine dinucleotide => Glycine betaine + 2 H+ + Nicotinamide adenine dinucleotide - reduced  (cytosol)
   Genes: POLKBP_01289 or POLKBP_02827

3. L-cysteine (CYS), EC 4.2.1.22, 4.4.1.1
   Hydrogen sulfide + L-Serine <=> L-Cysteine + H2O  (cytosol)
   Genes: POLKBP_00180

4. 2-Oxobutanoate dehydrogenase, cytosolic (OBDHc)
   2-Oxobutanoate + Coenzyme A + Nicotinamide adenine dinucleotide => CO2 + Nicotinamide adenine dinucleotide - reduced + Propanoyl-CoA  (cytosol)
   Genes: POLKBP_03169 and POLKBP_03170 and POLKBP_03172

5. Serine racemase (SERR), EC 5.1.1.10, 5.1.1.18
   L-Serine <=> D-Serine  (cytosol)
   Genes: POLKBP_03231